Reactions with no subsystem in Carnobacterium maltaromaticum (part 3 of 3)
Subsystem of Carnobacterium_maltaromaticum_S47_bc42__testmultiplegenomes.RAST.fbamodel (TheMEMOLab/SalmonMicrobialGenomeAtlas_SMGA), a genome-scale metabolic model of Carnobacterium maltaromaticum. It holds 267 reactions and 305 genes.

172. dTDP-6-deoxy-L-mannose:NADP+ 4-oxidoreductase, EC 1.1.1.133
   NADP + GDP-L-rhamnose ⇌ NADPH + H+ + GDP-4-oxo-L-rhamnose  (cytosol_0)
   Genes: Carnobacterium_maltaromaticum_S47_bc42__testmultiplegenomes.RAST.CDS.3101

173. D-Mannitol-1-phosphate:NAD+ 5-oxidoreductase, EC 1.1.1.17
   NAD + D-mannitol-1-phosphate ⇌ NADH + H+ + D-fructose-6-phosphate  (cytosol_0)
   Genes: Carnobacterium_maltaromaticum_S47_bc42__testmultiplegenomes.RAST.CDS.2093

174. D glucose 6 phosphate aldose ketose isomerase, EC 5.3.1.9
   D-glucose-6-phosphate ⇌ D-fructose-6-phosphate  (cytosol_0)
   Genes: Carnobacterium_maltaromaticum_S47_bc42__testmultiplegenomes.RAST.CDS.1222

175. D mannose 6 phosphate aldose ketose isomerase, EC 5.3.1.8
   D-mannose-6-phosphate ⇌ D-fructose-6-phosphate  (cytosol_0)
   Genes: Carnobacterium_maltaromaticum_S47_bc42__testmultiplegenomes.RAST.CDS.927

176. N-Acetyl-D-glucosamine(anhydrous)N-Acetylmuramyl-tripeptide amidase
   H2O + N-Acetyl-D-glucosamine(anhydrous)N-Acetylmuramyl-tripeptide ⇌ L-alanine-D-glutamate-meso-2,6-diaminoheptanedioate + N-Acetyl-D-glucosamine(anhydrous)N-Acetylmuramic acid  (cytosol_0)
   Genes: Carnobacterium_maltaromaticum_S47_bc42__testmultiplegenomes.RAST.CDS.2080 or Carnobacterium_maltaromaticum_S47_bc42__testmultiplegenomes.RAST.CDS.789 or Carnobacterium_maltaromaticum_S47_bc42__testmultiplegenomes.RAST.CDS.1004 or Carnobacterium_maltaromaticum_S47_bc42__testmultiplegenomes.RAST.CDS.3683 or Carnobacterium_maltaromaticum_S47_bc42__testmultiplegenomes.RAST.CDS.3118

177. anhydrous-N-Acetylmuramyl-tripeptide amidase
   H2O + 1,6-anhydrous-N-Acetylmuramyl-tripeptide ⇌ L-alanine-D-glutamate-meso-2,6-diaminoheptanedioate + 1,6-anhydrous-N-Acetylmuramate  (cytosol_0)
   Genes: Carnobacterium_maltaromaticum_S47_bc42__testmultiplegenomes.RAST.CDS.789 or Carnobacterium_maltaromaticum_S47_bc42__testmultiplegenomes.RAST.CDS.2080 or Carnobacterium_maltaromaticum_S47_bc42__testmultiplegenomes.RAST.CDS.3118 or Carnobacterium_maltaromaticum_S47_bc42__testmultiplegenomes.RAST.CDS.3683 or Carnobacterium_maltaromaticum_S47_bc42__testmultiplegenomes.RAST.CDS.1004

178. 1,6-anhydrous-N-Acetylmuramate kinase
   H2O + ATP + 1,6-anhydrous-N-Acetylmuramate → ADP + MurNAc 6-phosphate  (cytosol_0)
   Genes: Carnobacterium_maltaromaticum_S47_bc42__testmultiplegenomes.RAST.CDS.777 or Carnobacterium_maltaromaticum_S47_bc42__testmultiplegenomes.RAST.CDS.778

179. anhydrous-N-Acetylmuramyl-tetrapeptide amidase
   H2O + 1,6-anhydrous-N-Acetylmuramyl-tetrapeptide ⇌ L-alanine-D-glutamate-meso-2,6-diaminoheptanedioate-D-alanine + 1,6-anhydrous-N-Acetylmuramate  (cytosol_0)
   Genes: Carnobacterium_maltaromaticum_S47_bc42__testmultiplegenomes.RAST.CDS.789 or Carnobacterium_maltaromaticum_S47_bc42__testmultiplegenomes.RAST.CDS.2080 or Carnobacterium_maltaromaticum_S47_bc42__testmultiplegenomes.RAST.CDS.3118 or Carnobacterium_maltaromaticum_S47_bc42__testmultiplegenomes.RAST.CDS.1004 or Carnobacterium_maltaromaticum_S47_bc42__testmultiplegenomes.RAST.CDS.3683

180. isohexadecanoyl-Diacylglycerol kinase, EC 2.7.1.107
   ATP + 1,2-Diisohexadecanoyl-sn-glycerol → ADP + 1,2-diisohexadecanoyl-sn-glycerol 3-phosphate  (cytosol_0)
   Genes: Carnobacterium_maltaromaticum_S47_bc42__testmultiplegenomes.RAST.CDS.2044

181. isohexadecanoyl-phosphatidate cytidylyltransferase, EC 2.7.7.41
   CTP + 1,2-diisohexadecanoyl-sn-glycerol 3-phosphate → PPi + H+ + CDP-1,2-diisohexadecanoylglycerol  (cytosol_0)
   Genes: Carnobacterium_maltaromaticum_S47_bc42__testmultiplegenomes.RAST.CDS.2220

182. Lysophospholipase L2 (2-acylglycerophosphoglycerol, n-C14:1), EC 3.1.1.5
   H2O + 2-Acyl-sn-glycero-3-phosphoglycerol tetradec-7-enoyl → H+ + Glycerophosphoglycerol + tetradecenoate  (cytosol_0)
   Genes: Carnobacterium_maltaromaticum_S47_bc42__testmultiplegenomes.RAST.CDS.102

183. diacylglycerol kinase (n-C18:0), EC 2.7.1.107
   ATP + 1,2-Diacyl-sn-glycerol dioctadecanoyl → ADP + 1,2-dioctadecanoyl-sn-glycerol 3-phosphate  (cytosol_0)
   Genes: Carnobacterium_maltaromaticum_S47_bc42__testmultiplegenomes.RAST.CDS.2044

184. CDP-diacylglycerol synthetase (n-C18:0), EC 2.7.7.41
   CTP + 1,2-dioctadecanoyl-sn-glycerol 3-phosphate → PPi + H+ + CDP-1,2-dioctadecanoylglycerol  (cytosol_0)
   Genes: Carnobacterium_maltaromaticum_S47_bc42__testmultiplegenomes.RAST.CDS.2220

185. NADH:hydrogen-peroxide oxidoreductase, EC 1.11.1.1
   NADH + H2O2 + H+ → 2 H2O + NAD  (cytosol_0)
   Genes: Carnobacterium_maltaromaticum_S47_bc42__testmultiplegenomes.RAST.CDS.72 or Carnobacterium_maltaromaticum_S47_bc42__testmultiplegenomes.RAST.CDS.3541 or Carnobacterium_maltaromaticum_S47_bc42__testmultiplegenomes.RAST.CDS.3540

186. 3-Phospho-D-glyceroyl phosphate phosphohydrolase, EC 3.6.1.7
   H2O + 1,3-Bisphospho-D-glycerate → Phosphate + H+ + 3-Phosphoglycerate  (cytosol_0)
   Genes: Carnobacterium_maltaromaticum_S47_bc42__testmultiplegenomes.RAST.CDS.2460

187. ATP:D-fructose 6-phosphotransferase, EC 2.7.1.1, 2.7.1.4
   ATP + D-Fructose → ADP + H+ + D-fructose-6-phosphate  (cytosol_0)
   Genes: Carnobacterium_maltaromaticum_S47_bc42__testmultiplegenomes.RAST.CDS.4186 or Carnobacterium_maltaromaticum_S47_bc42__testmultiplegenomes.RAST.CDS.4187 or Carnobacterium_maltaromaticum_S47_bc42__testmultiplegenomes.RAST.CDS.1218

188. Arbutin 6-phosphate glucohydrolase, EC 3.2.1.86
   H2O + Arbutin-6P ⇌ D-glucose-6-phosphate + Quinol  (cytosol_0)
   Genes: Carnobacterium_maltaromaticum_S47_bc42__testmultiplegenomes.RAST.CDS.1103 or Carnobacterium_maltaromaticum_S47_bc42__testmultiplegenomes.RAST.CDS.1048 or Carnobacterium_maltaromaticum_S47_bc42__testmultiplegenomes.RAST.CDS.3414 or Carnobacterium_maltaromaticum_S47_bc42__testmultiplegenomes.RAST.CDS.3310 or Carnobacterium_maltaromaticum_S47_bc42__testmultiplegenomes.RAST.CDS.3578 or Carnobacterium_maltaromaticum_S47_bc42__testmultiplegenomes.RAST.CDS.2595 or Carnobacterium_maltaromaticum_S47_bc42__testmultiplegenomes.RAST.CDS.3440 or Carnobacterium_maltaromaticum_S47_bc42__testmultiplegenomes.RAST.CDS.4094 or Carnobacterium_maltaromaticum_S47_bc42__testmultiplegenomes.RAST.CDS.3311 or Carnobacterium_maltaromaticum_S47_bc42__testmultiplegenomes.RAST.CDS.2596 or Carnobacterium_maltaromaticum_S47_bc42__testmultiplegenomes.RAST.CDS.3438 or Carnobacterium_maltaromaticum_S47_bc42__testmultiplegenomes.RAST.CDS.739 or Carnobacterium_maltaromaticum_S47_bc42__testmultiplegenomes.RAST.CDS.147 or Carnobacterium_maltaromaticum_S47_bc42__testmultiplegenomes.RAST.CDS.3799 or Carnobacterium_maltaromaticum_S47_bc42__testmultiplegenomes.RAST.CDS.738 or Carnobacterium_maltaromaticum_S47_bc42__testmultiplegenomes.RAST.CDS.866 or Carnobacterium_maltaromaticum_S47_bc42__testmultiplegenomes.RAST.CDS.659 or Carnobacterium_maltaromaticum_S47_bc42__testmultiplegenomes.RAST.CDS.3579 or Carnobacterium_maltaromaticum_S47_bc42__testmultiplegenomes.RAST.CDS.3798 or Carnobacterium_maltaromaticum_S47_bc42__testmultiplegenomes.RAST.CDS.217 or Carnobacterium_maltaromaticum_S47_bc42__testmultiplegenomes.RAST.CDS.269 or Carnobacterium_maltaromaticum_S47_bc42__testmultiplegenomes.RAST.CDS.1166 or Carnobacterium_maltaromaticum_S47_bc42__testmultiplegenomes.RAST.CDS.2772 or Carnobacterium_maltaromaticum_S47_bc42__testmultiplegenomes.RAST.CDS.159 or Carnobacterium_maltaromaticum_S47_bc42__testmultiplegenomes.RAST.CDS.3439

189. 6 phospho beta glucosidase
   H2O + Salicin-6P → D-glucose-6-phosphate + Saligenin  (cytosol_0)
   Genes: Carnobacterium_maltaromaticum_S47_bc42__testmultiplegenomes.RAST.CDS.1048 or Carnobacterium_maltaromaticum_S47_bc42__testmultiplegenomes.RAST.CDS.1103 or Carnobacterium_maltaromaticum_S47_bc42__testmultiplegenomes.RAST.CDS.3310 or Carnobacterium_maltaromaticum_S47_bc42__testmultiplegenomes.RAST.CDS.3414 or Carnobacterium_maltaromaticum_S47_bc42__testmultiplegenomes.RAST.CDS.3578 or Carnobacterium_maltaromaticum_S47_bc42__testmultiplegenomes.RAST.CDS.2595 or Carnobacterium_maltaromaticum_S47_bc42__testmultiplegenomes.RAST.CDS.3440 or Carnobacterium_maltaromaticum_S47_bc42__testmultiplegenomes.RAST.CDS.2596 or Carnobacterium_maltaromaticum_S47_bc42__testmultiplegenomes.RAST.CDS.3438 or Carnobacterium_maltaromaticum_S47_bc42__testmultiplegenomes.RAST.CDS.739 or Carnobacterium_maltaromaticum_S47_bc42__testmultiplegenomes.RAST.CDS.147 or Carnobacterium_maltaromaticum_S47_bc42__testmultiplegenomes.RAST.CDS.3311 or Carnobacterium_maltaromaticum_S47_bc42__testmultiplegenomes.RAST.CDS.4094 or Carnobacterium_maltaromaticum_S47_bc42__testmultiplegenomes.RAST.CDS.3799 or Carnobacterium_maltaromaticum_S47_bc42__testmultiplegenomes.RAST.CDS.217 or Carnobacterium_maltaromaticum_S47_bc42__testmultiplegenomes.RAST.CDS.866 or Carnobacterium_maltaromaticum_S47_bc42__testmultiplegenomes.RAST.CDS.738 or Carnobacterium_maltaromaticum_S47_bc42__testmultiplegenomes.RAST.CDS.659 or Carnobacterium_maltaromaticum_S47_bc42__testmultiplegenomes.RAST.CDS.3798 or Carnobacterium_maltaromaticum_S47_bc42__testmultiplegenomes.RAST.CDS.3579 or Carnobacterium_maltaromaticum_S47_bc42__testmultiplegenomes.RAST.CDS.159 or Carnobacterium_maltaromaticum_S47_bc42__testmultiplegenomes.RAST.CDS.3439 or Carnobacterium_maltaromaticum_S47_bc42__testmultiplegenomes.RAST.CDS.269 or Carnobacterium_maltaromaticum_S47_bc42__testmultiplegenomes.RAST.CDS.1166 or Carnobacterium_maltaromaticum_S47_bc42__testmultiplegenomes.RAST.CDS.2772

190. isoheptadecanoyl-Diacylglycerol kinase, EC 2.7.1.107
   ATP + 1,2-Diisoheptadecanoyl-sn-glycerol ⇌ ADP + 1,2-diisoheptadecanoyl-sn-glycerol 3-phosphate  (cytosol_0)
   Genes: Carnobacterium_maltaromaticum_S47_bc42__testmultiplegenomes.RAST.CDS.2044

191. isoheptadecanoyl-phosphatidate cytidylyltransferase, EC 2.7.7.41
   CTP + 1,2-diisoheptadecanoyl-sn-glycerol 3-phosphate → PPi + H+ + CDP-1,2-diisoheptadecanoylglycerol  (cytosol_0)
   Genes: Carnobacterium_maltaromaticum_S47_bc42__testmultiplegenomes.RAST.CDS.2220

192. 3-hydroxyacyl-[acyl-carrier-protein] dehydratase (n-C18:0), EC 4.2.1.61
   R-3-Hydroxyoctadecanoyl-acyl-carrierprotein- ⇌ H2O + trans-octadec-2-enoyl-[acyl-carrier protein]  (cytosol_0)
   Genes: Carnobacterium_maltaromaticum_S47_bc42__testmultiplegenomes.RAST.CDS.2334

193. enoyl-[acyl-carrier-protein] reductase (NADH) (n-C18:0), EC 1.3.1.9
   NADH + H+ + trans-octadec-2-enoyl-[acyl-carrier protein] ⇌ NAD + Octadecanoyl-ACP  (cytosol_0)
   Genes: (Carnobacterium_maltaromaticum_S47_bc42__testmultiplegenomes.RAST.CDS.2343 or Carnobacterium_maltaromaticum_S47_bc42__testmultiplegenomes.RAST.CDS.1027) or Carnobacterium_maltaromaticum_S47_bc42__testmultiplegenomes.RAST.CDS.2765

194. teichuronic acid (n=45), unlinked, GalNAc-GlcA repeated
   45 UDPglucuronate + 45 UDP-N-acetyl-D-galactosamine ⇌ 45 UDP + 45 UMP + teichuronic acid (GlcA + GalNac, 45 repeating unit)  (cytosol_0)
   Genes: Carnobacterium_maltaromaticum_S47_bc42__testmultiplegenomes.RAST.CDS.3492 and Carnobacterium_maltaromaticum_S47_bc42__testmultiplegenomes.RAST.CDS.3494

195. 10-methyl-3-hydroxy-dodecanoyl-ACP hydro-lyase, EC 4.2.1.0
   10-methyl-3-hydroxy-dodecanoyl-ACP ⇌ H2O + 10-methyl-trans-dodec-2-enoyl-ACP  (cytosol_0)
   Genes: Carnobacterium_maltaromaticum_S47_bc42__testmultiplegenomes.RAST.CDS.2334

196. 10-methyl-trans-dodec-2-enoyl-ACP:NAD+ oxidoreductase (A-specific), EC 1.3.1.0
   NADH + H+ + 10-methyl-trans-dodec-2-enoyl-ACP → NAD + 10-methyl-dodecanoyl-ACP  (cytosol_0)
   Genes: Carnobacterium_maltaromaticum_S47_bc42__testmultiplegenomes.RAST.CDS.2765

197. 3-Oxooctodecanoyl-ACP:malonyl-[acyl-carrier-protein] C-acyltransferase (decarboxylating), EC 2.3.1.0
   hexadecanoyl-acp + Malonyl-acyl-carrierprotein- → CO2 + ACP + 3-Oxooctodecanoyl-ACP  (cytosol_0)
   Genes: Carnobacterium_maltaromaticum_S47_bc42__testmultiplegenomes.RAST.CDS.2336 or Carnobacterium_maltaromaticum_S47_bc42__testmultiplegenomes.RAST.CDS.2337 or Carnobacterium_maltaromaticum_S47_bc42__testmultiplegenomes.RAST.CDS.2338

198. 3-Hydroxyoctodecanoyl-ACP:NADP+ oxidoreductase, EC 1.1.1.0
   NADPH + H+ + 3-Oxooctodecanoyl-ACP ⇌ NADP + 3-Hydroxyoctodecanoyl-ACP  (cytosol_0)
   Genes: Carnobacterium_maltaromaticum_S47_bc42__testmultiplegenomes.RAST.CDS.2339

199. trans-Octodec-2-enoyl-ACP hydro-lyase, EC 4.2.1.0
   3-Hydroxyoctodecanoyl-ACP ⇌ H2O + trans-Octodec-2-enoyl-ACP  (cytosol_0)
   Genes: Carnobacterium_maltaromaticum_S47_bc42__testmultiplegenomes.RAST.CDS.2334

200. rxn04132
   H2O + 5-Hydroxyisourate → CO2 + H+ + (R)-Allantoin  (cytosol_0)
   Genes: unknown gene

201. anteisopentadecanoyl-Diacylglycerol kinase, EC 2.7.1.107
   ATP + 1,2-Dianteisopentadecanoyl-sn-glycerol ⇌ ADP + 1,2-dianteisopentadecanoyl-sn-glycerol 3-phosphate  (cytosol_0)
   Genes: Carnobacterium_maltaromaticum_S47_bc42__testmultiplegenomes.RAST.CDS.2044

202. anteisopentadecanoyl-phosphatidate cytidylyltransferase, EC 2.7.7.41
   CTP + 1,2-dianteisopentadecanoyl-sn-glycerol 3-phosphate → PPi + H+ + CDP-1,2-dianteisopentadecanoylglycerol  (cytosol_0)
   Genes: Carnobacterium_maltaromaticum_S47_bc42__testmultiplegenomes.RAST.CDS.2220

203. 5'-nucleotidase (dIMP), EC 3.1.3.5
   H2O + dIMP → Phosphate + Deoxyinosine  (cytosol_0)
   Genes: Carnobacterium_maltaromaticum_S47_bc42__testmultiplegenomes.RAST.CDS.3051 or Carnobacterium_maltaromaticum_S47_bc42__testmultiplegenomes.RAST.CDS.3050

204. anteisopentadecanoyl-lipoteichoic acid synthesis (n=24), linked, unsubstituted, EC 2.7.8.12
   24 CDPglycerol + Diglucosyl-1,2 dianteisopentadecanoylglycerol ⇌ 24 CMP + 24 H+ + Anteisopentadecanoyllipoteichoic acid (n=24), linked, unsubstituted  (cytosol_0)
   Genes: Carnobacterium_maltaromaticum_S47_bc42__testmultiplegenomes.RAST.CDS.909

205. anteisopentadecanoyl-lipoteichoic acid synthesis (n=24), linked, N-acetylglucosamine substituted, EC 2.7.8.-
   24 UDP-N-acetylglucosamine + Anteisopentadecanoyllipoteichoic acid (n=24), linked, unsubstituted ⇌ 24 UDP + Anteisopentadecanoyllipoteichoic acid (n=24), linked, N-acetyl-D-glucosamine  (cytosol_0)
   Genes: Carnobacterium_maltaromaticum_S47_bc42__testmultiplegenomes.RAST.CDS.3086

206. anteisoheptadecanoyl-lipoteichoic acid synthesis (n=24), linked, unsubstituted, EC 2.7.8.12
   24 CDPglycerol + Diglucosyl-1,2 dianteisoheptadecanoylglycerol ⇌ 24 CMP + 24 H+ + Anteisoheptadecanoyllipoteichoic acid (n=24), linked, unsubstituted  (cytosol_0)
   Genes: Carnobacterium_maltaromaticum_S47_bc42__testmultiplegenomes.RAST.CDS.909

207. Lysophospholipase L2 (2-acylglycerophosphoethanolamine, n-C14:1), EC 3.1.1.5
   H2O + 2-Acyl-sn-glycero-3-phosphoethanolamine tetradec-7-enoyl → H+ + Glycerophosphoethanolamine + tetradecenoate  (cytosol_0)
   Genes: Carnobacterium_maltaromaticum_S47_bc42__testmultiplegenomes.RAST.CDS.102

208. ATP:5-dehydro-2-deoxy-D-gluconate 6-phosphotransferase
   ATP + DKH → ADP + H+ + DKHP  (cytosol_0)
   Genes: Carnobacterium_maltaromaticum_S47_bc42__testmultiplegenomes.RAST.CDS.2627 or Carnobacterium_maltaromaticum_S47_bc42__testmultiplegenomes.RAST.CDS.2626

209. FACOAL140(ISO), EC 6.2.1.3
   ATP + CoA + fa1 → PPi + AMP + fa1coa  (cytosol_0)
   Genes: Carnobacterium_maltaromaticum_S47_bc42__testmultiplegenomes.RAST.CDS.195

210. 9-methyl-trans-dec-2-enoyl-ACP:NAD+ oxidoreductase (A-specific), EC 1.3.1.0
   NADH + H+ + 9-methyl-trans-dec-2-enoyl-ACP → NAD + 9-methyl-decanoyl-ACP  (cytosol_0)
   Genes: Carnobacterium_maltaromaticum_S47_bc42__testmultiplegenomes.RAST.CDS.2765

211. PPTT, EC 2.5.1.-, 2.5.1.33
   Isopentenyldiphosphate + pendp → PPi + H+ + all-trans-Hexaprenyl diphosphate  (cytosol_0)
   Genes: Carnobacterium_maltaromaticum_S47_bc42__testmultiplegenomes.RAST.CDS.4048 or Carnobacterium_maltaromaticum_S47_bc42__testmultiplegenomes.RAST.CDS.4049

212. trans-hexaprenyltranstransferase, EC 2.5.1.-, 2.5.1.30
   Isopentenyldiphosphate + all-trans-Hexaprenyl diphosphate → PPi + H+ + all-trans-Heptaprenyl diphosphate  (cytosol_0)
   Genes: Carnobacterium_maltaromaticum_S47_bc42__testmultiplegenomes.RAST.CDS.4048 and Carnobacterium_maltaromaticum_S47_bc42__testmultiplegenomes.RAST.CDS.4049

213. rxn12008, EC 2.5.1.-
   all-trans-Heptaprenyl diphosphate + Isopentenyldiphosphate → H+ + Farnesylfarnesylgeraniol + PPi  (cytosol_0)
   Genes: unknown gene

214. 4-methyl-trans-pent-2-enoyl-ACP:NAD+ oxidoreductase (A-specific), EC 1.3.1.0
   NADH + H+ + 4-methyl-trans-pent-2-enoyl-ACP → NAD + 4-methyl-pentanoyl-ACP  (cytosol_0)
   Genes: Carnobacterium_maltaromaticum_S47_bc42__testmultiplegenomes.RAST.CDS.2765

215. 12-methyl-trans-tridec-2-enoyl-ACP:NAD+ oxidoreductase (A-specific), EC 1.3.1.0
   NADH + H+ + 12-methyl-trans-tridec-2-enoyl-ACP → NAD + 12-methyl-tridecanoyl-ACP  (cytosol_0)
   Genes: Carnobacterium_maltaromaticum_S47_bc42__testmultiplegenomes.RAST.CDS.2765

216. FACOAL170(ISO), EC 6.2.1.3
   ATP + CoA + fa11 → PPi + AMP + fa11coa  (cytosol_0)
   Genes: Carnobacterium_maltaromaticum_S47_bc42__testmultiplegenomes.RAST.CDS.195

217. isopentadecanoyl-lipoteichoic acid synthesis (n=24), linked, unsubstituted, EC 2.7.8.12
   24 CDPglycerol + Diglucosyl-1,2 diisopentadecanoylglycerol ⇌ 24 CMP + 24 H+ + Isopentadecanoyllipoteichoic acid (n=24), linked, unsubstituted  (cytosol_0)
   Genes: Carnobacterium_maltaromaticum_S47_bc42__testmultiplegenomes.RAST.CDS.909

218. isopentadecanoyl-lipoteichoic acid synthesis (n=24), linked, N-acetylglucosamine substituted, EC 2.7.8.-
   24 UDP-N-acetylglucosamine + Isopentadecanoyllipoteichoic acid (n=24), linked, unsubstituted ⇌ 24 UDP + Isopentadecanoyllipoteichoic acid (n=24), linked, N-acetyl-D-glucosamine  (cytosol_0)
   Genes: Carnobacterium_maltaromaticum_S47_bc42__testmultiplegenomes.RAST.CDS.3086

219. 4-methyl-3-hydroxy-hexanoyl-ACP hydro-lyase, EC 4.2.1.0
   4-methyl-3-hydroxy-hexanoyl-ACP ⇌ H2O + 4-methyl-trans-hex-2-enoyl-ACP  (cytosol_0)
   Genes: Carnobacterium_maltaromaticum_S47_bc42__testmultiplegenomes.RAST.CDS.2334

220. 4-methyl-trans-hex-2-enoyl-ACP:NAD+ oxidoreductase (A-specific), EC 1.3.1.0
   NADH + H+ + 4-methyl-trans-hex-2-enoyl-ACP → NAD + 4-methyl-hexanoyl-ACP  (cytosol_0)
   Genes: Carnobacterium_maltaromaticum_S47_bc42__testmultiplegenomes.RAST.CDS.2765

221. FACOAL150(ISO), EC 6.2.1.3
   ATP + CoA + fa3 → PPi + AMP + fa3coa  (cytosol_0)
   Genes: Carnobacterium_maltaromaticum_S47_bc42__testmultiplegenomes.RAST.CDS.195

222. Lysophospholipase L2 (2-acylglycerophosphotidate, n-C14:1), EC 3.1.1.5
   H2O + 2-tetradec-7-enoyl-sn-glycerol 3-phosphate → 2 H+ + Glycerol-3-phosphate + tetradecenoate  (cytosol_0)
   Genes: Carnobacterium_maltaromaticum_S47_bc42__testmultiplegenomes.RAST.CDS.102

223. murein D,D-endopeptidase (murein4px4px4p) (periplasm)
   H2O + three disacharide linked murein units (tetrapeptide crosslinked tetrapeptide (A2pm->D-ala) & tetrapeptide corsslinked tetrapeptide (A2pm->D-ala)) (middle of chain) ⇌ three disacharide linked murein units (tetrapeptide crosslinked tetrapeptide (A2pm->D-ala), one uncrosslinked tetrapaptide) (middle of chain)  (cytosol_0)
   Genes: Carnobacterium_maltaromaticum_S47_bc42__testmultiplegenomes.RAST.CDS.1002 or Carnobacterium_maltaromaticum_S47_bc42__testmultiplegenomes.RAST.CDS.244 or Carnobacterium_maltaromaticum_S47_bc42__testmultiplegenomes.RAST.CDS.928 or Carnobacterium_maltaromaticum_S47_bc42__testmultiplegenomes.RAST.CDS.27

224. diacylglycerol kinase (n-C12:0), EC 2.7.1.107
   ATP + 1,2-Diacyl-sn-glycerol didodecanoyl → ADP + 1,2-didodecanoyl-sn-glycerol 3-phosphate  (cytosol_0)
   Genes: Carnobacterium_maltaromaticum_S47_bc42__testmultiplegenomes.RAST.CDS.2044

225. CDP-diacylglycerol synthetase (n-C12:0), EC 2.7.7.41
   CTP + 1,2-didodecanoyl-sn-glycerol 3-phosphate → PPi + H+ + CDP-1,2-didodecanoylglycerol  (cytosol_0)
   Genes: Carnobacterium_maltaromaticum_S47_bc42__testmultiplegenomes.RAST.CDS.2220

226. 6 phospho beta D glucosyl 1 4 D glucose 6 phosphoglucohydrolase, EC 3.2.1.86
   H2O + cellobiose 6-phoshate → D-Glucose + D-glucose-6-phosphate  (cytosol_0)
   Genes: Carnobacterium_maltaromaticum_S47_bc42__testmultiplegenomes.RAST.CDS.3414 or Carnobacterium_maltaromaticum_S47_bc42__testmultiplegenomes.RAST.CDS.3310 or Carnobacterium_maltaromaticum_S47_bc42__testmultiplegenomes.RAST.CDS.1103 or Carnobacterium_maltaromaticum_S47_bc42__testmultiplegenomes.RAST.CDS.1048 or Carnobacterium_maltaromaticum_S47_bc42__testmultiplegenomes.RAST.CDS.2595 or Carnobacterium_maltaromaticum_S47_bc42__testmultiplegenomes.RAST.CDS.3440 or Carnobacterium_maltaromaticum_S47_bc42__testmultiplegenomes.RAST.CDS.3578 or Carnobacterium_maltaromaticum_S47_bc42__testmultiplegenomes.RAST.CDS.3799 or Carnobacterium_maltaromaticum_S47_bc42__testmultiplegenomes.RAST.CDS.4094 or Carnobacterium_maltaromaticum_S47_bc42__testmultiplegenomes.RAST.CDS.3311 or Carnobacterium_maltaromaticum_S47_bc42__testmultiplegenomes.RAST.CDS.3438 or Carnobacterium_maltaromaticum_S47_bc42__testmultiplegenomes.RAST.CDS.2596 or Carnobacterium_maltaromaticum_S47_bc42__testmultiplegenomes.RAST.CDS.147 or Carnobacterium_maltaromaticum_S47_bc42__testmultiplegenomes.RAST.CDS.739 or Carnobacterium_maltaromaticum_S47_bc42__testmultiplegenomes.RAST.CDS.269 or Carnobacterium_maltaromaticum_S47_bc42__testmultiplegenomes.RAST.CDS.1166 or Carnobacterium_maltaromaticum_S47_bc42__testmultiplegenomes.RAST.CDS.2772 or Carnobacterium_maltaromaticum_S47_bc42__testmultiplegenomes.RAST.CDS.159 or Carnobacterium_maltaromaticum_S47_bc42__testmultiplegenomes.RAST.CDS.3439 or Carnobacterium_maltaromaticum_S47_bc42__testmultiplegenomes.RAST.CDS.738 or Carnobacterium_maltaromaticum_S47_bc42__testmultiplegenomes.RAST.CDS.866 or Carnobacterium_maltaromaticum_S47_bc42__testmultiplegenomes.RAST.CDS.659 or Carnobacterium_maltaromaticum_S47_bc42__testmultiplegenomes.RAST.CDS.3579 or Carnobacterium_maltaromaticum_S47_bc42__testmultiplegenomes.RAST.CDS.3798 or Carnobacterium_maltaromaticum_S47_bc42__testmultiplegenomes.RAST.CDS.217

227. 8-methyl-trans-non-2-enoyl-ACP:NAD+ oxidoreductase (A-specific), EC 1.3.1.0
   NADH + H+ + 8-methyl-trans-non-2-enoyl-ACP → NAD + 8-methyl-nonanoyl-ACP  (cytosol_0)
   Genes: Carnobacterium_maltaromaticum_S47_bc42__testmultiplegenomes.RAST.CDS.2765

228. myristoyl-lipoteichoic acid synthesis (n=24), linked, unsubstituted, EC 2.7.8.12
   24 CDPglycerol + Diglucosyl-1,2 dimyristoylglycerol ⇌ 24 CMP + 24 H+ + Myristoyllipoteichoic acid (n=24), linked, unsubstituted  (cytosol_0)
   Genes: Carnobacterium_maltaromaticum_S47_bc42__testmultiplegenomes.RAST.CDS.909

229. myristoyl-lipoteichoic acid synthesis (n=24), linked, glucose substituted, EC 2.4.1.52
   24 UDP-glucose + Myristoyllipoteichoic acid (n=24), linked, unsubstituted ⇌ 24 UDP + Myristoyllipoteichoic acid (n=24), linked, glucose substituted  (cytosol_0)
   Genes: Carnobacterium_maltaromaticum_S47_bc42__testmultiplegenomes.RAST.CDS.19

230. myristoyl-lipoteichoic acid synthesis (n=24), linked, N-acetylglucosamine substituted, EC 2.7.8.-
   24 UDP-N-acetylglucosamine + Myristoyllipoteichoic acid (n=24), linked, unsubstituted ⇌ 24 UDP + Myristoyllipoteichoic acid (n=24), linked, N-acetyl-D-glucosamine  (cytosol_0)
   Genes: Carnobacterium_maltaromaticum_S47_bc42__testmultiplegenomes.RAST.CDS.3086

231. Undecaprenyl-diphospho-N-acetylmuramoyl-(N-acetylglucosamine)-, EC 6.3.1.2
   ATP + NH3 + Undecaprenyl-diphospho-N-acetylmuramoyl--N-acetylglucosamine-L-ala-D-glu-meso-2-6-diaminopimeloyl-D-ala-D-ala → ADP + Phosphate + H+ + Undecaprenyl-diphospho-N-acetylmuramoyl-(N-acetylglucosamine)-L-alanyl-D-glutaminyl-meso-2,6-diaminopimeloyl-D-alanyl-D-alanine  (cytosol_0)
   Genes: Carnobacterium_maltaromaticum_S47_bc42__testmultiplegenomes.RAST.CDS.2357

232. CDP-glycerol:poly(glycerophosphate) glycerophosphotransferase, EC 2.7.8.12
   45 CDPglycerol + N-Acetyl-beta-D-mannosaminyl-1,4-N-acetyl-D- glucosaminyldiphosphoundecaprenol ⇌ 45 CMP + 45 H+ + Prenol-45n teichoic acid  (cytosol_0)
   Genes: Carnobacterium_maltaromaticum_S47_bc42__testmultiplegenomes.RAST.CDS.909

233. Poly(glycerol-phosphate) alpha-glucosyltransferase, EC 2.4.1.52
   45 UDP-glucose + Prenol-45n teichoic acid ⇌ 45 UDP + Prenol-45n teichoic acid-glucose substituted  (cytosol_0)
   Genes: Carnobacterium_maltaromaticum_S47_bc42__testmultiplegenomes.RAST.CDS.19

234. rxn04133
   H2O + 5-Hydroxyisourate → CO2 + H+ + Allantoin  (cytosol_0)
   Genes: unknown gene

235. Allantoin amidohydrolase, EC 3.5.2.5
   H2O + Allantoin ⇌ Allantoate  (cytosol_0)
   Genes: Carnobacterium_maltaromaticum_S47_bc42__testmultiplegenomes.RAST.CDS.220 or Carnobacterium_maltaromaticum_S47_bc42__testmultiplegenomes.RAST.CDS.219

236. 3-hydroxyacyl-[acyl-carrier-protein] dehydratase (n-C14:1), EC 4.2.1.61
   (R)-3-hydroxy-cis-myristol-7-eoyl-[acyl-carrier protein] ⇌ H2O + trans-3-cis-7-myristoleoyl-[acyl-carrier protein]  (cytosol_0)
   Genes: Carnobacterium_maltaromaticum_S47_bc42__testmultiplegenomes.RAST.CDS.2334

237. palmitoyl-lipoteichoic acid synthesis (n=24), linked, unsubstituted, EC 2.7.8.12
   24 CDPglycerol + Diglucosyl-1,2 dipalmitoylglycerol ⇌ 24 CMP + 24 H+ + Palmitoyllipoteichoic acid (n=24), linked, unsubstituted  (cytosol_0)
   Genes: Carnobacterium_maltaromaticum_S47_bc42__testmultiplegenomes.RAST.CDS.909

238. palmitoyl-lipoteichoic acid synthesis (n=24), linked, glucose substituted, EC 2.4.1.52
   24 UDP-glucose + Palmitoyllipoteichoic acid (n=24), linked, unsubstituted ⇌ 24 UDP + Palmitoyllipoteichoic acid (n=24), linked, glucose substituted  (cytosol_0)
   Genes: Carnobacterium_maltaromaticum_S47_bc42__testmultiplegenomes.RAST.CDS.19

239. palmitoyl-lipoteichoic acid synthesis (n=24), linked, N-acetylglucosamine substituted, EC 2.7.8.-
   24 UDP-N-acetylglucosamine + Palmitoyllipoteichoic acid (n=24), linked, unsubstituted ⇌ 24 UDP + Palmitoyllipoteichoic acid (n=24), linked, N-acetyl-D-glucosamine  (cytosol_0)
   Genes: Carnobacterium_maltaromaticum_S47_bc42__testmultiplegenomes.RAST.CDS.3086

240. isotetradecanoyl-Diacylglycerol kinase, EC 2.7.1.107
   ATP + 1,2-Diisotetradecanoyl-sn-glycerol ⇌ ADP + 1,2-diisotetradecanoyl-sn-glycerol 3-phosphate  (cytosol_0)
   Genes: Carnobacterium_maltaromaticum_S47_bc42__testmultiplegenomes.RAST.CDS.2044

241. isotetradecanoyl-phosphatidate cytidylyltransferase, EC 2.7.7.41
   CTP + 1,2-diisotetradecanoyl-sn-glycerol 3-phosphate → PPi + H+ + CDP-1,2-diisotetradecanoylglycerol  (cytosol_0)
   Genes: Carnobacterium_maltaromaticum_S47_bc42__testmultiplegenomes.RAST.CDS.2220

242. Nucleoside triphosphate pyrophosphorylase (dttp), EC 3.6.1.-
   H2O + TTP → PPi + 2 H+ + dTMP  (cytosol_0)
   Genes: Carnobacterium_maltaromaticum_S47_bc42__testmultiplegenomes.RAST.CDS.559

243. diacylglycerol kinase (n-C14:0), EC 2.7.1.107
   ATP + 1,2-Diacyl-sn-glycerol ditetradecanoyl → ADP + 1,2-ditetradecanoyl-sn-glycerol 3-phosphate  (cytosol_0)
   Genes: Carnobacterium_maltaromaticum_S47_bc42__testmultiplegenomes.RAST.CDS.2044

244. CDP-diacylglycerol synthetase (n-C14:0), EC 2.7.7.41
   CTP + 1,2-ditetradecanoyl-sn-glycerol 3-phosphate → PPi + H+ + CDP-1,2-ditetradecanoylglycerol  (cytosol_0)
   Genes: Carnobacterium_maltaromaticum_S47_bc42__testmultiplegenomes.RAST.CDS.2220

245. (S)-2-Aceto-2-hydroxybutanoate pyruvate-lyase (carboxylating), EC 2.2.1.6
   2-Oxobutyrate + 2-Hydroxyethyl-ThPP ⇌ TPP + 2-Aceto-2-hydroxybutanoate  (cytosol_0)
   Genes: Carnobacterium_maltaromaticum_S47_bc42__testmultiplegenomes.RAST.CDS.4231 and (Carnobacterium_maltaromaticum_S47_bc42__testmultiplegenomes.RAST.CDS.4232 or Carnobacterium_maltaromaticum_S47_bc42__testmultiplegenomes.RAST.CDS.4233)

246. diacylglycerol kinase (n-C16:1), EC 2.7.1.107
   ATP + 1,2-Diacyl-sn-glycerol dihexadec-9-enoyl → ADP + 1,2-dihexadec-9-enoyl-sn-glycerol 3-phosphate  (cytosol_0)
   Genes: Carnobacterium_maltaromaticum_S47_bc42__testmultiplegenomes.RAST.CDS.2044

247. CDP-diacylglycerol synthetase (n-C16:1), EC 2.7.7.41
   CTP + 1,2-dihexadec-9-enoyl-sn-glycerol 3-phosphate → PPi + H+ + CDP-1,2-dihexadec-9-enoylglycerol  (cytosol_0)
   Genes: Carnobacterium_maltaromaticum_S47_bc42__testmultiplegenomes.RAST.CDS.2220

248. rxn42230_c0, EC 2.5.1.17
   2 ATP + Reduced-Flavoproteins + 2 Cbi(II) ⇌ 3 H+ + 2 Triphosphate + 2 Adenosyl cobinamide + Oxidized-Flavoproteins  (cytosol_0)
   Genes: (Carnobacterium_maltaromaticum_S47_bc42__testmultiplegenomes.RAST.CDS.534 or Carnobacterium_maltaromaticum_S47_bc42__testmultiplegenomes.RAST.CDS.512) or (Carnobacterium_maltaromaticum_S47_bc42__testmultiplegenomes.RAST.CDS.512 or Carnobacterium_maltaromaticum_S47_bc42__testmultiplegenomes.RAST.CDS.534)

249. adenylate kinase (Inorganic triphosphate)
   AMP + Triphosphate ⇌ ADP + PPi  (cytosol_0)
   Genes: Carnobacterium_maltaromaticum_S47_bc42__testmultiplegenomes.RAST.CDS.3965

250. RXN-13329
   NH3 + Glyoxalate → H2O + Iminoglycine  (cytosol_0)
   Genes: unknown gene

251. enterobactin Fe(III) binding (spontaneous)
   Enterobactin + fe3 → Fe-enterochlin  (extracellular_0)
   Genes: unknown gene

252. LPS heptose kinase I (LPS core synthesis)
   heptosyl-heptosyl-kdo2-lipidA + ATP → ADP + 4 H+ + phospho-heptosyl-heptosyl-kdo2-lipidA  (cytosol_0)
   Genes: unknown gene

253. heptosyltransferase III (LPS core synthesis)
   phospho-heptosyl-heptosyl-kdo2-lipidA + ADP-L-glycero-D-manno-heptose → heptosyl-phospho-heptosyl-heptosyl-kdo2-lipidA + ADP  (cytosol_0)
   Genes: unknown gene

254. LPS heptose kinase II (LPS core synthesis)
   ATP + heptosyl-phospho-heptosyl-heptosyl-kdo2-lipidA → H+ + ADP + phospho-heptosyl-phospho-heptosyl-heptosyl-kdo2-lipidA  (cytosol_0)
   Genes: unknown gene

255. 3-deoxy-D-manno-octulosonic acid transferase III (LPS core biosynthesis)
   CMP-KDO + phospho-heptosyl-phospho-heptosyl-heptosyl-kdo2-lipidA → CMP + kdo-phospho-heptosyl-phospho-heptosyl-heptosyl-kdo2-lipidA + H+  (cytosol_0)
   Genes: unknown gene

256. rhamnosyltransferase I (LPS core biosynthesis)
   4 H+ + kdo-phospho-heptosyl-phospho-heptosyl-heptosyl-kdo2-lipidA + dTDP-rhamnose → inner core oligosaccharide lipid A + dTDP  (cytosol_0)
   Genes: unknown gene

257. glucosyltransferase I (LPS core synthesis)
   inner core oligosaccharide lipid A + UDP-glucose → UDP + 4 H+ + glucosyl-inner core oligosaccharide lipid A  (cytosol_0)
   Genes: unknown gene

258. galactosyltransferase I (LPS core synthesis)
   UDP-glucose + glucosyl-inner core oligosaccharide lipid A → galactosyl-glucosyl-inner core oligosaccharide lipid A + UDP  (cytosol_0)
   Genes: unknown gene

259. glucosyltransferase II (LPS core synthesis)
   galactosyl-glucosyl-inner core oligosaccharide lipid A + UDP-glucose → UDP + glucosyl-galactosyl-glucosyl-inner core oligosaccharide lipid A  (cytosol_0)
   Genes: unknown gene

260. glucosyltransferase III (LPS core synthesis)
   UDP-glucose + glucosyl-galactosyl-glucosyl-inner core oligosaccharide lipid A → UDP + glucosyl-glucosyl-galactosyl-glucosyl-inner core oligosaccharide lipid A  (cytosol_0)
   Genes: unknown gene

261. heptosyltransferase IV (LPS core synthesis)
   ADP-L-glycero-D-manno-heptose + glucosyl-glucosyl-galactosyl-glucosyl-inner core oligosaccharide lipid A → core oligosaccharide lipid A + ADP  (cytosol_0)
   Genes: unknown gene

262. Adenosine 3 5 bisphosphate 3 phosphohydrolase, EC 3.1.3.7
   Adenosine 3-5-bisphosphate + H2O → AMP + Phosphate  (cytosol_0)
   Genes: unknown gene

263. 2-octaprenyl-6-methoxyphenol hydroxylase
   2-Octaprenyl-6-methoxyphenol + O2 → H2O + 2-Octaprenyl-6-methoxy-1,4-benzoquinone  (cytosol_0)
   Genes: unknown gene

264. Maltodextrin phosphorylase (maltoheptaose)
   Phosphate + Maltoheptaose → Glucose-1-phosphate + Maltohexaose  (cytosol_0)
   Genes: unknown gene

265. 2-octaprenylphenol hydroxylase
   O2 + 2 2-Octaprenylphenol → 2 2-Octaprenyl-6-hydroxyphenol  (cytosol_0)
   Genes: unknown gene

266. biotin-carboxyl-carrier-protein:carbon-dioxide ligase (ADP-forming), EC 6.3.4.14
   ATP + H2CO3 + Holo-[carboxylase] → ADP + Phosphate + H+ + Carboxybiotin-carboxyl-carrier protein  (cytosol_0)
   Genes: Carnobacterium_maltaromaticum_S47_bc42__testmultiplegenomes.RAST.CDS.2333 and Carnobacterium_maltaromaticum_S47_bc42__testmultiplegenomes.RAST.CDS.2335

267. Acetyl-CoA:carbon-dioxide ligase (ADP-forming), EC 6.4.1.2
   Acetyl-CoA + Carboxybiotin-carboxyl-carrier protein → Malonyl-CoA + Holo-[carboxylase]  (cytosol_0)
   Genes: (Carnobacterium_maltaromaticum_S47_bc42__testmultiplegenomes.RAST.CDS.2332 or Carnobacterium_maltaromaticum_S47_bc42__testmultiplegenomes.RAST.CDS.2331) and Carnobacterium_maltaromaticum_S47_bc42__testmultiplegenomes.RAST.CDS.2330